Reactions with no subsystem in Lacticaseibacillus rhamnosus (part 1 of 2)
Subsystem of Lactobacillus rhamnosus strain Lr138 (Tjmoutinho/Lactobacillus), a genome-scale metabolic model of Lacticaseibacillus rhamnosus. It holds 297 reactions and 251 genes.

1. N-Acyl-L-aspartate amidohydrolase, EC 3.5.1.15
   H2O + N-Acyl-L-aspartate <=> L-Aspartate + Carboxylic acid  (cytosol)
   Genes: 47715_.SBML_DOT__peg_._50

2. aminopeptidase, EC 3.4.13.18
   H2O + gly-asp-L <=> Glycine + L-Aspartate  (cytosol)
   Genes: 47715_.SBML_DOT__peg_._2950 or (47715_.SBML_DOT__peg_._2466 or 47715_.SBML_DOT__peg_._897 or 47715_.SBML_DOT__peg_._904)

3. Gly-Phe aminopeptidase, EC 3.4.11.2
   H2O + Gly-Phe <=> Glycine + L-Phenylalanine  (cytosol)
   Genes: 47715_.SBML_DOT__peg_._2950 or (47715_.SBML_DOT__peg_._2466 or 47715_.SBML_DOT__peg_._897 or 47715_.SBML_DOT__peg_._904)

4. aminopeptidase, EC 3.4.13.18
   H2O + L-alanylglycine <=> Glycine + L-Alanine  (cytosol)
   Genes: 47715_.SBML_DOT__peg_._2950 or (47715_.SBML_DOT__peg_._2466 or 47715_.SBML_DOT__peg_._897 or 47715_.SBML_DOT__peg_._904)

5. Gly-Try aminopeptidase, EC 3.4.11.2
   H2O + Gly-Tyr <=> Glycine + L-Tyrosine  (cytosol)
   Genes: 47715_.SBML_DOT__peg_._2950 or (47715_.SBML_DOT__peg_._2466 or 47715_.SBML_DOT__peg_._897 or 47715_.SBML_DOT__peg_._904)

6. aminopeptidase, EC 3.4.13.18
   H2O + Gly-Gln <=> Glycine + L-Glutamine  (cytosol)
   Genes: 47715_.SBML_DOT__peg_._2950 or (47715_.SBML_DOT__peg_._2466 or 47715_.SBML_DOT__peg_._897 or 47715_.SBML_DOT__peg_._904)

7. Gly-Cys aminopeptidase, EC 3.4.11.2
   H2O + Gly-Cys <=> Glycine + L-Cysteine  (cytosol)
   Genes: 47715_.SBML_DOT__peg_._2950 or (47715_.SBML_DOT__peg_._2466 or 47715_.SBML_DOT__peg_._897 or 47715_.SBML_DOT__peg_._904)

8. methionyl aminopeptidase
   H2O + gly-glu-L <=> L-Glutamate + Glycine  (cytosol)
   Genes: 47715_.SBML_DOT__peg_._2950 or (47715_.SBML_DOT__peg_._2466 or 47715_.SBML_DOT__peg_._897 or 47715_.SBML_DOT__peg_._904)

9. 10-Formyltetrahydrofolate:L-glutamate ligase (ADP-forming), EC 6.3.2.12, 6.3.2.17
   ATP + L-Glutamate + 10-Formyltetrahydrofolate => ADP + Phosphate + H+ + 10-Formyl-THF-L-glutamate  (cytosol)
   Genes: 47715_.SBML_DOT__peg_._1260 and 47715_.SBML_DOT__peg_._1260

10. methionyl aminopeptidase
   H2O + ala-L-glu-L <=> L-Glutamate + L-Alanine  (cytosol)
   Genes: 47715_.SBML_DOT__peg_._2950 or (47715_.SBML_DOT__peg_._2466 or 47715_.SBML_DOT__peg_._897 or 47715_.SBML_DOT__peg_._904)

11. 4-Hydroxy-L-glutamate:2-oxoglutarate aminotransferase, EC 2.6.1.23
   2-Oxoglutarate + 4-Hydroxy-L-glutamate <=> L-Glutamate + 4-Hydroxy-2-oxoglutarate  (cytosol)
   Genes: 47715_.SBML_DOT__peg_._2465 or 47715_.SBML_DOT__peg_._2491

12. ATP:L-glutamate 1-phosphotransferase, EC 2.7.2.13
   ATP + L-Glutamate + H+ <=> ADP + L-Glutamyl 1-phosphate  (cytosol)
   Genes: 47715_.SBML_DOT__peg_._1060

13. GramPositiveBiomass auto biomass
   41.2914 ATP + 0.00793966 NAD + 0.00793966 NADP + 0.00793966 CoA + 0.00793966 FAD + 0.00793966 Pyridoxal phosphate + 0.00793966 S-Adenosyl-L-methionine + 0.261005 L-Glutamate + 0.00793966 Heme + 0.00793966 Mn2+ + 0.409331 Glycine + 0.00793966 Zn2+ + 0.267561 L-Alanine + 0.0424026 GTP + 0.323695 L-Lysine + 0.148326 L-Aspartate + 0.00793966 GSH + 0.00793966 Sulfate + 0.193398 L-Arginine + 0.0261242 CTP + 0.261005 L-Glutamine + 0.216753 L-Serine + 0.00793966 TPP + 0.00793966 Cu2+ + 0.113498 L-Methionine + 0.0282247 UTP + 0.00793966 Ca2+ + 0.0544956 L-Tryptophan + 0.176189 L-Phenylalanine + 41.257 H+ + 0.11104 L-Tyrosine + 0.056954 L-Cysteine + 0.00793966 Tetrahydrofolate + 0.00793966 Cl- + 0.34746 L-Leucine + 0.0143213 dATP + 0.00793966 Putrescine + 0.0819482 L-Histidine + 0.161028 L-Proline + 0.148326 L-Asparagine + 0.00793966 Co2+ + 0.307716 L-Valine + 0.186842 L-Threonine + 0.00793966 Calomide + 0.00793966 10-Formyltetrahydrofolate + 0.00793966 K+ + 0.00793966 Riboflavin + 0.012553 dGTP + 0.00793966 Mg + 0.00793966 Spermidine + 0.270429 L-Isoleucine + 0.00793966 5-Methyltetrahydrofolate + 0.012553 dCTP + 0.0143213 TTP + 0.00793966 Siroheme + 0.00180606 Bactoprenyl diphosphate + 0.00793966 Fe2+ + 0.00793966 fe3 + 0.00180606 tcam + 0.00793966 ACP + 0.00793966 2-Demethylmenaquinone 8 + 0.00793966 Menaquinone 8 + 0.00858713 phosphatidylethanolamine dioctadecanoyl + 0.00858713 Phosphatidylglycerol dioctadecanoyl + 0.00793966 Ubiquinone-8 + 0.00180606 Peptidoglycan polymer (n subunits) + 0.00180606 glycerol teichoic acid (n=45), linked, unsubstituted + 0.00180606 glycerol teichoic acid (n=45), linked, D-ala substituted + 0.00180606 glycerol teichoic acid (n=45), linked, glucose substituted + 0.00858713 Diisoheptadecanoylphosphatidylethanolamine + 0.00858713 Dianteisoheptadecanoylphosphatidylethanolamine + 0.00858713 Diisoheptadecanoylphosphatidylglycerol + 0.00858713 Dianteisoheptadecanoylphosphatidylglycerol + 0.00180606 Stearoyllipoteichoic acid (n=24), linked, unsubstituted + 0.00180606 Isoheptadecanoyllipoteichoic acid (n=24), linked, unsubstituted + 0.00180606 Anteisoheptadecanoyllipoteichoic acid (n=24), linked, unsubstituted + 0.00180606 Stearoyllipoteichoic acid (n=24), linked, glucose substituted + 0.00180606 Isoheptadecanoyllipoteichoic acid (n=24), linked, glucose substituted + 0.00180606 Anteisoheptadecanoyllipoteichoic acid (n=24), linked, glucose substituted + 0.00180606 Stearoyllipoteichoic acid (n=24), linked, N-acetyl-D-glucosamine + 0.00180606 Isoheptadecanoyllipoteichoic acid (n=24), linked, N-acetyl-D-glucosamine + 0.00180606 Anteisoheptadecanoyllipoteichoic acid (n=24), linked, N-acetyl-D-glucosamine + 0.00180606 Stearoyllipoteichoic acid (n=24), linked, D-alanine substituted + 0.00180606 Isoheptadecanoyllipoteichoic acid (n=24), linked, D-alanine substituted + 0.00180606 Anteisoheptadecanoyllipoteichoic acid (n=24), linked, D-alanine substituted + 0.00858713 Stearoylcardiolipin (B. subtilis) + 0.00858713 Isoheptadecanoylcardiolipin (B. subtilis) + 0.00858713 Anteisoheptadecanoylcardiolipin (B. subtilis) + Protein biosynthesis + DNA replication + RNA transcription => 45.354 H2O + 41.257 ADP + 41.2491 Phosphate + 0.184895 PPi + 0.00793966 Dimethylbenzimidazole + 0.00793966 Cobinamide + Biomass + 0.00793966 apo-ACP + 0.00722423 Peptidoglycan polymer (n-1 subunits)  (cytosol)

14. Peptidoglycan subunit synthesis
   Undecaprenyl-diphospho-N-acetylmuramoyl--N-acetylglucosamine-L-ala-D-glu-meso-2-6-diaminopimeloyl-D-ala-D-ala + Peptidoglycan polymer (n-1 subunits) <=> Bactoprenyl diphosphate + Peptidoglycan polymer (n subunits)  (cytosol)
   Genes: 47715_.SBML_DOT__peg_._1683 or 47715_.SBML_DOT__peg_._2241 or 47715_.SBML_DOT__peg_._2520 or 47715_.SBML_DOT__peg_._2885

15. Teichoic acid (unsubstituted) export, EC 3.6.3.40
   Prenol-45n teichoic acid + Peptidoglycan polymer (n-1 subunits) => H+ + Undecaprenylphosphate + glycerol teichoic acid (n=45), linked, unsubstituted  (cytosol)

16. Teichoic acid (D-alanine substituted) export, EC 3.6.3.40
   Prenol-45n teichoic acid-alanine substituted + Peptidoglycan polymer (n-1 subunits) => H+ + Undecaprenylphosphate + glycerol teichoic acid (n=45), linked, D-ala substituted  (cytosol)

17. Teichoic acid (glucose substituted) export, EC 3.6.3.40
   Prenol-45n teichoic acid-glucose substituted + Peptidoglycan polymer (n-1 subunits) => H+ + Undecaprenylphosphate + glycerol teichoic acid (n=45), linked, glucose substituted  (cytosol)

18. methionyl aminopeptidase
   H2O + ala-L-Thr-L <=> L-Alanine + L-Threonine  (cytosol)
   Genes: 47715_.SBML_DOT__peg_._2950 or (47715_.SBML_DOT__peg_._2466 or 47715_.SBML_DOT__peg_._897 or 47715_.SBML_DOT__peg_._904)

19. aminopeptidase, EC 3.4.13.18
   H2O + Ala-Gln <=> L-Alanine + L-Glutamine  (cytosol)
   Genes: 47715_.SBML_DOT__peg_._2950 or (47715_.SBML_DOT__peg_._2466 or 47715_.SBML_DOT__peg_._897 or 47715_.SBML_DOT__peg_._904)

20. aminopeptidase, EC 3.4.13.18
   H2O + ala-L-asp-L <=> L-Alanine + L-Aspartate  (cytosol)
   Genes: 47715_.SBML_DOT__peg_._2950 or (47715_.SBML_DOT__peg_._2466 or 47715_.SBML_DOT__peg_._897 or 47715_.SBML_DOT__peg_._904)

21. aminopeptidase, EC 3.4.13.18
   H2O + Ala-His <=> L-Alanine + L-Histidine  (cytosol)
   Genes: 47715_.SBML_DOT__peg_._2950 or (47715_.SBML_DOT__peg_._2466 or 47715_.SBML_DOT__peg_._897 or 47715_.SBML_DOT__peg_._904)

22. methionyl aminopeptidase
   H2O + H+ + met-L-ala-L <=> L-Alanine + L-Methionine  (cytosol)
   Genes: 47715_.SBML_DOT__peg_._2950 or (47715_.SBML_DOT__peg_._2466 or 47715_.SBML_DOT__peg_._897 or 47715_.SBML_DOT__peg_._904)

23. aminopeptidase, EC 3.4.13.18
   H2O + Gly-Met <=> Glycine + L-Methionine  (cytosol)
   Genes: 47715_.SBML_DOT__peg_._2950 or (47715_.SBML_DOT__peg_._2466 or 47715_.SBML_DOT__peg_._897 or 47715_.SBML_DOT__peg_._904)

24. Gly-Leu aminopeptidase, EC 3.4.11.2
   H2O + Gly-Leu <=> Glycine + L-Leucine  (cytosol)
   Genes: 47715_.SBML_DOT__peg_._2950 or (47715_.SBML_DOT__peg_._2466 or 47715_.SBML_DOT__peg_._897 or 47715_.SBML_DOT__peg_._904)

25. Glycodeoxycholate amidohydrolase, EC 3.5.1.24
   H2O + Glycodeoxycholate <=> Glycine + Deoxycholate  (cytosol)
   Genes: 47715_.SBML_DOT__peg_._417

26. methionyl aminopeptidase
   H2O + gly-asn-L <=> Glycine + L-Asparagine  (cytosol)
   Genes: 47715_.SBML_DOT__peg_._2950 or (47715_.SBML_DOT__peg_._2466 or 47715_.SBML_DOT__peg_._897 or 47715_.SBML_DOT__peg_._904)

27. Taurodeoxycholate amidohydrolase, EC 3.5.1.24
   H2O + Taurodeoxycholate <=> Taurine + Deoxycholate  (cytosol)
   Genes: 47715_.SBML_DOT__peg_._417

28. N(alpha)-Benzyloxycarbonyl-L-leucine urethanehydrolase, EC 3.5.1.64
   H2O + H+ + N(alpha)-Benzyloxycarbonyl-L-leucine <=> CO2 + L-Leucine + Phenylcarbinol  (cytosol)
   Genes: 47715_.SBML_DOT__peg_._1450

29. L-Histidinol:NAD+ oxidoreductase, EC 1.1.1.23
   H2O + 2 NAD + L-Histidinol <=> 2 NADH + 3 H+ + L-Histidine  (cytosol)
   Genes: 47715_.SBML_DOT__peg_._2505

30. thiazole phosphate synthesis
   ATP + L-Tyrosine + L-Cysteine + 1-deoxy-D-xylulose5-phosphate => H2O + CO2 + PPi + AMP + L-Alanine + 2 H+ + 4-Methyl-5--2-phosphoethyl-thiazole + 4-Hydroxy-benzylalcohol  (cytosol)
   Genes: 47715_.SBML_DOT__peg_._2898

31. O-Acylcarnitine acylhydrolase, EC 3.1.1.28
   H2O + O-Acylcarnitine <=> Carboxylic acid + H+ + Carnitine  (cytosol)
   Genes: 47715_.SBML_DOT__peg_._1925

32. Acyl-CoA hydrolase, EC 3.1.2.18, 3.1.2.19, 3.1.2.20
   H2O + Acyl-CoA <=> CoA + Carboxylic acid + 2 H+  (cytosol)
   Genes: 47715_.SBML_DOT__peg_._834

33. palmitoyl-lipoteichoic acid synthesis (n=24), linked, glucose substituted, EC 2.4.1.52
   24 UDP-glucose + Palmitoyllipoteichoic acid (n=24), linked, unsubstituted <=> 24 UDP + Palmitoyllipoteichoic acid (n=24), linked, glucose substituted  (cytosol)
   Genes: 47715_.SBML_DOT__peg_._2462 or 47715_.SBML_DOT__peg_._2463 or 47715_.SBML_DOT__peg_._3266

34. FACOAL160(ISO), EC 6.2.1.3
   ATP + CoA + fa6 => PPi + AMP + fa6coa  (cytosol)
   Genes: 47715_.SBML_DOT__peg_._1039 or 47715_.SBML_DOT__peg_._2033

35. 14-methyl-pentadecanoyl-ACP:[acyl-carrier-protein] transferase, EC 2.3.1.0
   CoA + 2 H+ + 14-methyl-pentadecanoyl-ACP <=> fa6coa + ACP  (cytosol)
   Genes: 47715_.SBML_DOT__peg_._628

36. [Acyl-carrier-protein] acetyltransferase
   CoA + Myristoyl-ACP <=> Myristoyl-CoA + ACP  (cytosol)
   Genes: 47715_.SBML_DOT__peg_._628

37. stearyl-ACP:[acyl-carrier-protein] transferase, EC 2.3.1.3
   CoA + H+ + Octodecanoyl-ACP <=> strcoa + ACP  (cytosol)
   Genes: 47715_.SBML_DOT__peg_._628

38. 13-methyl-tetra-decanoyl-ACP:[acyl-carrier-protein] transferase, EC 2.3.1.0
   CoA + 2 H+ + 13-methyl-tetra-decanoyl-ACP <=> fa3coa + ACP  (cytosol)
   Genes: 47715_.SBML_DOT__peg_._628

39. 2-methylbutanoyl-CoA:[acyl-carrier-protein] transferase, EC 2.3.1.0
   2-Methylbutyryl-CoA + ACP <=> CoA + H+ + 2-methylbutyryl-ACP  (cytosol)
   Genes: 47715_.SBML_DOT__peg_._628

40. 4-methyl-3-oxo-hexanoyl-ACP:malonyl-[acyl-carrier-protein] C-acyltransferase (decarboxylating), EC 2.3.1.0
   Malonyl-acyl-carrierprotein- + 2-methylbutyryl-ACP => CO2 + ACP + 4-methyl-3-oxo-hexanoyl-ACP  (cytosol)
   Genes: (47715_.SBML_DOT__peg_._118 or 47715_.SBML_DOT__peg_._876) and 47715_.SBML_DOT__peg_._1013

41. 2-methylpropionyl-CoA:[acyl-carrier-protein] transferase, EC 2.3.1.0
   Isobutyryl-CoA + ACP <=> CoA + H+ + isobutyryl-ACP  (cytosol)
   Genes: 47715_.SBML_DOT__peg_._628

42. 2-methylpropionyl-ACP:malonyl-[acyl-carrier-protein] C-acyltransferase (decarboxylating), EC 2.3.1.0
   Malonyl-acyl-carrierprotein- + isobutyryl-ACP => CO2 + ACP + 4-methyl-3-oxo-pentanoyl-ACP  (cytosol)
   Genes: (47715_.SBML_DOT__peg_._118 or 47715_.SBML_DOT__peg_._876) and 47715_.SBML_DOT__peg_._1013

43. 14-methyl-hexa-decanoyl-ACP:[acyl-carrier-protein] transferase, EC 2.3.1.0
   CoA + 2 H+ + 14-methyl-hexa-decanoyl-ACP <=> fa12coa + ACP  (cytosol)
   Genes: 47715_.SBML_DOT__peg_._628

44. anteisoheptadecanoyl-1-acylglycerol-3-phosphate O-acyltransferase, EC 2.3.1.51
   fa12coa + 1-anteisoheptadecanoyl-sn-glycerol 3-phosphate => CoA + H+ + 1,2-dianteisoheptadecanoyl-sn-glycerol 3-phosphate  (cytosol)

45. anteisoheptadecanoyl-Diacylglycerol kinase, EC 2.7.1.107
   ATP + 1,2-Dianteisoheptadecanoyl-sn-glycerol <=> ADP + 1,2-dianteisoheptadecanoyl-sn-glycerol 3-phosphate  (cytosol)
   Genes: 47715_.SBML_DOT__peg_._1342

46. anteisoheptadecanoyl-phosphatidate cytidylyltransferase, EC 2.7.7.41
   CTP + 1,2-dianteisoheptadecanoyl-sn-glycerol 3-phosphate <=> PPi + H+ + CDP-1,2-dianteisoheptadecanoylglycerol  (cytosol)
   Genes: 47715_.SBML_DOT__peg_._2790

47. anteisoheptadecanoyl-CDPdiacylglycerol:sn-glycerol-3-phosphate 3-phosphatidyltransferase, EC 2.7.8.5
   Glycerol-3-phosphate + CDP-1,2-dianteisoheptadecanoylglycerol <=> CMP + Dianteisoheptadecanoylphosphatidylglycerophosphate  (cytosol)
   Genes: 47715_.SBML_DOT__peg_._1223

48. anteisoheptadecanoyl-Phosphatidylglycerophosphate phosphohydrolase, EC 3.1.3.27
   H2O + Dianteisoheptadecanoylphosphatidylglycerophosphate => Phosphate + H+ + Dianteisoheptadecanoylphosphatidylglycerol  (cytosol)

49. anteisoheptadecanoyl-cardiolipin synthase
   2 Dianteisoheptadecanoylphosphatidylglycerol => Glycerol + Anteisoheptadecanoylcardiolipin (B. subtilis)  (cytosol)

50. Glycerophosphodiester phosphodiesterase (Glycerophosphoglycerol), EC 3.1.4.46
   H2O + Glycerophosphoglycerol <=> H+ + Glycerol-3-phosphate + Glycerol  (cytosol)
   Genes: 47715_.SBML_DOT__peg_._1824 or 47715_.SBML_DOT__peg_._1825 or 47715_.SBML_DOT__peg_._2890 or 47715_.SBML_DOT__peg_._52

51. isopentadecanoyl-CDPdiacylglycerol:sn-glycerol-3-phosphate 3-phosphatidyltransferase, EC 2.7.8.5
   Glycerol-3-phosphate + CDP-1,2-diisopentadecanoylglycerol <=> CMP + Diisopentadecanoylphosphatidylglycerophosphate  (cytosol)
   Genes: 47715_.SBML_DOT__peg_._1223

52. anteisopentadecanoyl-CDPdiacylglycerol:sn-glycerol-3-phosphate 3-phosphatidyltransferase, EC 2.7.8.5
   Glycerol-3-phosphate + CDP-1,2-dianteisopentadecanoylglycerol <=> CMP + Dianteisopentadecanoylphosphatidylglycerophosphate  (cytosol)
   Genes: 47715_.SBML_DOT__peg_._1223

53. Phosphatidylglycerol synthase (n-C16:0), EC 2.7.8.5
   Glycerol-3-phosphate + CDP-1,2-dihexadecanoylglycerol <=> CMP + Phosphatidylglycerophosphate dihexadecanoyl  (cytosol)
   Genes: 47715_.SBML_DOT__peg_._1223

54. Phosphatidylglycerol synthase (n-C18:1), EC 2.7.8.5
   Glycerol-3-phosphate + CDP-1,2-dioctadec-11-enoylglycerol <=> CMP + Phosphatidylglycerophosphate dioctadec-11-enoyl  (cytosol)
   Genes: 47715_.SBML_DOT__peg_._1223

55. isohexadecanoyl-CDPdiacylglycerol:sn-glycerol-3-phosphate 3-phosphatidyltransferase, EC 2.7.8.5
   Glycerol-3-phosphate + CDP-1,2-diisohexadecanoylglycerol <=> CMP + Diisohexadecanoylphosphatidylglycerophosphate  (cytosol)
   Genes: 47715_.SBML_DOT__peg_._1223

56. glycerol-3-phosphate dehydrogenase (menaquinone-8), EC 1.1.99.5
   Glycerol-3-phosphate + Menaquinone 8 => Glycerone-phosphate + Menaquinol 8  (cytosol)
   Genes: 47715_.SBML_DOT__peg_._1574

57. Phosphatidylglycerol synthase (n-C18:0), EC 2.7.8.5
   Glycerol-3-phosphate + CDP-1,2-dioctadecanoylglycerol <=> CMP + Phosphatidylglycerophosphate dioctadecanoyl  (cytosol)
   Genes: 47715_.SBML_DOT__peg_._1223

58. Phosphatidylglycerol synthase (n-C14:1), EC 2.7.8.5
   Glycerol-3-phosphate + CDP-1,2-ditetradec-7-enoylglycerol <=> CMP + Phosphatidylglycerophosphate ditetradec-7-enoyl  (cytosol)
   Genes: 47715_.SBML_DOT__peg_._1223

59. Phosphatidylglycerol synthase (n-C14:0), EC 2.7.8.5
   Glycerol-3-phosphate + CDP-1,2-ditetradecanoylglycerol <=> CMP + Phosphatidylglycerophosphate ditetradecanoyl  (cytosol)
   Genes: 47715_.SBML_DOT__peg_._1223

60. isoheptadecanoyl-CDPdiacylglycerol:sn-glycerol-3-phosphate 3-phosphatidyltransferase, EC 2.7.8.5
   Glycerol-3-phosphate + CDP-1,2-diisoheptadecanoylglycerol <=> CMP + Diisoheptadecanoylphosphatidylglycerophosphate  (cytosol)
   Genes: 47715_.SBML_DOT__peg_._1223

61. isoheptadecanoyl-Phosphatidylglycerophosphate phosphohydrolase, EC 3.1.3.27
   H2O + Diisoheptadecanoylphosphatidylglycerophosphate => Phosphate + H+ + Diisoheptadecanoylphosphatidylglycerol  (cytosol)

62. isoheptadecanoyl-cardiolipin synthase
   2 Diisoheptadecanoylphosphatidylglycerol => Glycerol + Isoheptadecanoylcardiolipin (B. subtilis)  (cytosol)

63. isotetradecanoyl-CDPdiacylglycerol:sn-glycerol-3-phosphate 3-phosphatidyltransferase, EC 2.7.8.5
   Glycerol-3-phosphate + CDP-1,2-diisotetradecanoylglycerol <=> CMP + Diisotetradecanoylphosphatidylglycerophosphate  (cytosol)
   Genes: 47715_.SBML_DOT__peg_._1223

64. Phosphatidylglycerol synthase (n-C12:0), EC 2.7.8.5
   Glycerol-3-phosphate + CDP-1,2-didodecanoylglycerol <=> CMP + Phosphatidylglycerophosphate didodecanoyl  (cytosol)
   Genes: 47715_.SBML_DOT__peg_._1223

65. Phosphatidylglycerol synthase (n-C16:1), EC 2.7.8.5
   Glycerol-3-phosphate + CDP-1,2-dihexadec-9-enoylglycerol <=> CMP + Phosphatidylglycerophosphate dihexadec-9-enoyl  (cytosol)
   Genes: 47715_.SBML_DOT__peg_._1223

66. isoheptadecanoyl-glycerol-3-phosphate O-acyltransferase, EC 2.3.1.15
   Glycerol-3-phosphate + fa11coa => CoA + 1-isoheptadecanoyl-sn-glycerol 3-phosphate  (cytosol)

67. isoheptadecanoyl-1-acylglycerol-3-phosphate O-acyltransferase, EC 2.3.1.51
   fa11coa + 1-isoheptadecanoyl-sn-glycerol 3-phosphate => CoA + H+ + 1,2-diisoheptadecanoyl-sn-glycerol 3-phosphate  (cytosol)

68. isoheptadecanoyl-Diacylglycerol kinase, EC 2.7.1.107
   ATP + 1,2-Diisoheptadecanoyl-sn-glycerol <=> ADP + 1,2-diisoheptadecanoyl-sn-glycerol 3-phosphate  (cytosol)
   Genes: 47715_.SBML_DOT__peg_._1342

69. isoheptadecanoyl-phosphatidate cytidylyltransferase, EC 2.7.7.41
   CTP + 1,2-diisoheptadecanoyl-sn-glycerol 3-phosphate <=> PPi + H+ + CDP-1,2-diisoheptadecanoylglycerol  (cytosol)
   Genes: 47715_.SBML_DOT__peg_._2790

70. isoheptadecanoyl-CDPdiacylglycerol-serine O-phosphatidyltransferase, EC 2.7.8.8
   L-Serine + CDP-1,2-diisoheptadecanoylglycerol => CMP + 2 H+ + Diisoheptadecanoylphosphatidylserine  (cytosol)

71. isoheptadecanoyl-phosphatidylserine decarboxylase, EC 4.1.1.65
   2 H+ + Diisoheptadecanoylphosphatidylserine => CO2 + Diisoheptadecanoylphosphatidylethanolamine  (cytosol)

72. Lysophospholipase L2 (2-acylglycerophosphotidate, n-C18:0), EC 3.1.1.5
   2 H+ + Glycerol-3-phosphate + ocdca => H2O + 2-octadecanoyl-sn-glycerol 3-phosphate  (cytosol)

73. Phospholipase A1 (phosphatidate, n-C18:0) (periplasm), EC 3.1.1.32
   H+ + ocdca + 2-octadecanoyl-sn-glycerol 3-phosphate => H2O + 1,2-dioctadecanoyl-sn-glycerol 3-phosphate  (cytosol)

74. CDP-diacylglycerol synthetase (n-C18:0), EC 2.7.7.41
   CTP + 1,2-dioctadecanoyl-sn-glycerol 3-phosphate <=> PPi + H+ + CDP-1,2-dioctadecanoylglycerol  (cytosol)
   Genes: 47715_.SBML_DOT__peg_._2790

75. diacylglycerol kinase (n-C18:0), EC 2.7.1.107
   ATP + 1,2-Diacyl-sn-glycerol dioctadecanoyl <=> ADP + 1,2-dioctadecanoyl-sn-glycerol 3-phosphate  (cytosol)
   Genes: 47715_.SBML_DOT__peg_._1342

76. anteisoheptadecanoyl-glycerol-3-phosphate O-acyltransferase, EC 2.3.1.15
   Glycerol-3-phosphate + fa12coa => CoA + 1-anteisoheptadecanoyl-sn-glycerol 3-phosphate  (cytosol)

77. anteisoheptadecanoyl-CDPdiacylglycerol-serine O-phosphatidyltransferase, EC 2.7.8.8
   L-Serine + CDP-1,2-dianteisoheptadecanoylglycerol => CMP + 2 H+ + Dianteisoheptadecanoylphosphatidylserine  (cytosol)

78. anteisoheptadecanoyl-phosphatidylserine decarboxylase, EC 4.1.1.65
   2 H+ + Dianteisoheptadecanoylphosphatidylserine => CO2 + Dianteisoheptadecanoylphosphatidylethanolamine  (cytosol)

79. 12-methyl-tetra-decanoyl-ACP:[acyl-carrier-protein] transferase, EC 2.3.1.0
   CoA + 2 H+ + 12-methyl-tetra-decanoyl-ACP <=> fa4coa + ACP  (cytosol)
   Genes: 47715_.SBML_DOT__peg_._628

80. 12-methyl-tridecanoyl-ACP:[acyl-carrier-protein] transferase, EC 2.3.1.0
   CoA + 2 H+ + 12-methyl-tridecanoyl-ACP <=> fa1coa + ACP  (cytosol)
   Genes: 47715_.SBML_DOT__peg_._628

81. 15-methyl-hexa-decanoyl-ACP:[acyl-carrier-protein] transferase, EC 2.3.1.0
   CoA + 2 H+ + 15-methyl-hexa-decanoyl-ACP <=> fa11coa + ACP  (cytosol)
   Genes: 47715_.SBML_DOT__peg_._628

82. 3-methylbutanoyl-CoA:[acyl-carrier-protein] transferase, EC 2.3.1.0
   Isovaleryl-CoA + ACP <=> CoA + H+ + isovaleryl-ACP  (cytosol)
   Genes: 47715_.SBML_DOT__peg_._628

83. 3-methylbutanoyl-ACP:malonyl-[acyl-carrier-protein] C-acyltransferase (decarboxylating), EC 2.3.1.0
   Malonyl-acyl-carrierprotein- + isovaleryl-ACP => CO2 + ACP + 5-methyl-3-oxo-hexanoyl-ACP  (cytosol)
   Genes: (47715_.SBML_DOT__peg_._118 or 47715_.SBML_DOT__peg_._876) and 47715_.SBML_DOT__peg_._1013

84. 5-methyl-3-oxo-hexanoyl-ACP:NADP+ oxidoreductase, EC 1.1.1.0
   NADPH + H+ + 5-methyl-3-oxo-hexanoyl-ACP => NADP + 5-methyl-3-hydroxy-hexanoyl-ACP  (cytosol)

85. 5-methyl-3-hydroxy-hexanoyl-ACP hydro-lyase, EC 4.2.1.0
   5-methyl-3-hydroxy-hexanoyl-ACP => H2O + 5-methyl-trans-hex-2-enoyl-ACP  (cytosol)

86. 5-methyl-trans-hex-2-enoyl-ACP:NADP+ oxidoreductase (A-specific), EC 1.3.1.0
   NADPH + H+ + 5-methyl-trans-hex-2-enoyl-ACP => NADP + 5-methyl-hexanoyl-ACP  (cytosol)

87. 5-methyl-hexanoyl-ACP:malonyl-[acyl-carrier-protein] C-acyltransferase (decarboxylating), EC 2.3.1.0
   Malonyl-acyl-carrierprotein- + 5-methyl-hexanoyl-ACP => CO2 + ACP + 7-methyl-3-oxo-octanoyl-ACP  (cytosol)
   Genes: (47715_.SBML_DOT__peg_._118 or 47715_.SBML_DOT__peg_._876) and 47715_.SBML_DOT__peg_._1013

88. 7-methyl-3-oxo-octanoyl-ACP:NADP+ oxidoreductase, EC 1.1.1.0
   NADPH + H+ + 7-methyl-3-oxo-octanoyl-ACP => NADP + 7-methyl-3-hydroxy-octanoyl-ACP  (cytosol)

89. 7-methyl-3-hydroxy-octanoyl-ACP hydro-lyase, EC 4.2.1.0
   7-methyl-3-hydroxy-octanoyl-ACP => H2O + 7-methyl-trans-oct-2-enoyl-ACP  (cytosol)

90. 7-methyl-trans-oct-2-enoyl-ACP:NAD+ oxidoreductase (A-specific), EC 1.3.1.0
   NADH + H+ + 7-methyl-trans-oct-2-enoyl-ACP => NAD + 7-methyl-octanoyl-ACP  (cytosol)

91. 7-methyl-octanoyl-ACP:malonyl-[acyl-carrier-protein] C-acyltransferase (decarboxylating), EC 2.3.1.0
   Malonyl-acyl-carrierprotein- + 7-methyl-octanoyl-ACP => CO2 + ACP + 9-methyl-3-oxo-decanoyl-ACP  (cytosol)
   Genes: (47715_.SBML_DOT__peg_._118 or 47715_.SBML_DOT__peg_._876) and 47715_.SBML_DOT__peg_._1013

92. 9-methyl-3-oxo-decanoyl-ACP:NADP+ oxidoreductase, EC 1.1.1.0
   NADPH + H+ + 9-methyl-3-oxo-decanoyl-ACP => NADP + 9-methyl-3-hydroxy-decanoyl-ACP  (cytosol)

93. 9-methyl-3-hydroxy-decanoyl-ACP hydro-lyase, EC 4.2.1.0
   9-methyl-3-hydroxy-decanoyl-ACP => H2O + 9-methyl-trans-dec-2-enoyl-ACP  (cytosol)

94. 9-methyl-trans-dec-2-enoyl-ACP:NAD+ oxidoreductase (A-specific), EC 1.3.1.0
   NADH + H+ + 9-methyl-trans-dec-2-enoyl-ACP => NAD + 9-methyl-decanoyl-ACP  (cytosol)

95. 9-methyl-decanoyl-ACP:malonyl-[acyl-carrier-protein] C-acyltransferase (decarboxylating), EC 2.3.1.0
   Malonyl-acyl-carrierprotein- + 9-methyl-decanoyl-ACP => CO2 + ACP + 11-methyl-3-oxo-dodecanoyl-ACP  (cytosol)
   Genes: (47715_.SBML_DOT__peg_._118 or 47715_.SBML_DOT__peg_._876) and 47715_.SBML_DOT__peg_._1013

96. 11-methyl-3-oxo-dodecanoyl-ACP:NADP+ oxidoreductase, EC 1.1.1.0
   NADPH + H+ + 11-methyl-3-oxo-dodecanoyl-ACP => NADP + 11-methyl-3-hydroxy-dodecanoyl-ACP  (cytosol)

97. 11-methyl-3-hydroxy-dodecanoyl-ACP hydro-lyase, EC 4.2.1.0
   11-methyl-3-hydroxy-dodecanoyl-ACP => H2O + 11-methyl-trans-dodec-2-enoyl-ACP  (cytosol)

98. 11-methyl-trans-dodec-2-enoyl-ACP:NAD+ oxidoreductase (A-specific), EC 1.3.1.0
   NADH + H+ + 11-methyl-trans-dodec-2-enoyl-ACP => NAD + 11-methyl-dodecanoyl-ACP  (cytosol)

99. 11-methyl-dodecanoyl-ACP:malonyl-[acyl-carrier-protein] C-acyltransferase (decarboxylating), EC 2.3.1.0
   Malonyl-acyl-carrierprotein- + 11-methyl-dodecanoyl-ACP => CO2 + ACP + 13-methyl-3-oxo-tetra-decanoyl-ACP  (cytosol)
   Genes: (47715_.SBML_DOT__peg_._118 or 47715_.SBML_DOT__peg_._876) and 47715_.SBML_DOT__peg_._1013

100. 13-methyl-3-oxo-tetra-decanoyl-ACP:NADP+ oxidoreductase, EC 1.1.1.0
   NADPH + H+ + 13-methyl-3-oxo-tetra-decanoyl-ACP => NADP + 13-methyl-3-hydroxy-tetra-decanoyl-ACP  (cytosol)

101. 13-methyl-3-hydroxy-tetra-decanoyl-ACP hydro-lyase, EC 4.2.1.0
   13-methyl-3-hydroxy-tetra-decanoyl-ACP => H2O + 13-methyl-trans-tetra-dec-2-enoyl-ACP  (cytosol)

102. 13-methyl-trans-tetra-dec-2-enoyl-ACP:NAD+ oxidoreductase (A-specific), EC 1.3.1.0
   NADH + H+ + 13-methyl-trans-tetra-dec-2-enoyl-ACP => NAD + 13-methyl-tetra-decanoyl-ACP  (cytosol)

103. 13-methyl-tetra-decanoyl-ACP:malonyl-[acyl-carrier-protein] C-acyltransferase (decarboxylating), EC 2.3.1.0
   Malonyl-acyl-carrierprotein- + 13-methyl-tetra-decanoyl-ACP => CO2 + ACP + 15-methyl-3-oxo-hexa-decanoyl-ACP  (cytosol)
   Genes: (47715_.SBML_DOT__peg_._118 or 47715_.SBML_DOT__peg_._876) and 47715_.SBML_DOT__peg_._1013

104. 15-methyl-3-oxo-hexa-decanoyl-ACP:NADP+ oxidoreductase, EC 1.1.1.0
   NADPH + H+ + 15-methyl-3-oxo-hexa-decanoyl-ACP => NADP + 15-methyl-3-hydroxy-hexa-decanoyl-ACP  (cytosol)

105. 15-methyl-3-hydroxy-hexa-decanoyl-ACP hydro-lyase, EC 4.2.1.0
   15-methyl-3-hydroxy-hexa-decanoyl-ACP => H2O + 15-methyl-trans-hexa-dec-2-enoyl-ACP  (cytosol)

106. 15-methyl-trans-hexa-dec-2-enoyl-ACP:NAD+ oxidoreductase (A-specific), EC 1.3.1.0
   NADH + H+ + 15-methyl-trans-hexa-dec-2-enoyl-ACP => NAD + 15-methyl-hexa-decanoyl-ACP  (cytosol)

107. 4-methyl-3-oxo-hexanoyl-ACP:NADP+ oxidoreductase, EC 1.1.1.0
   NADPH + H+ + 4-methyl-3-oxo-hexanoyl-ACP => NADP + 4-methyl-3-hydroxy-hexanoyl-ACP  (cytosol)

108. 4-methyl-3-hydroxy-hexanoyl-ACP hydro-lyase, EC 4.2.1.0
   4-methyl-3-hydroxy-hexanoyl-ACP => H2O + 4-methyl-trans-hex-2-enoyl-ACP  (cytosol)

109. 4-methyl-trans-hex-2-enoyl-ACP:NADP+ oxidoreductase (A-specific), EC 1.3.1.0
   NADPH + H+ + 4-methyl-trans-hex-2-enoyl-ACP => NADP + 4-methyl-hexanoyl-ACP  (cytosol)

110. 4-methyl-hexanoyl-ACP:malonyl-[acyl-carrier-protein] C-acyltransferase (decarboxylating), EC 2.3.1.0
   Malonyl-acyl-carrierprotein- + 4-methyl-hexanoyl-ACP => CO2 + ACP + 6-methyl-3-oxo-octanoyl-ACP  (cytosol)
   Genes: (47715_.SBML_DOT__peg_._118 or 47715_.SBML_DOT__peg_._876) and 47715_.SBML_DOT__peg_._1013

111. 6-methyl-3-oxo-octanoyl-ACP:NADP+ oxidoreductase, EC 1.1.1.0
   NADPH + H+ + 6-methyl-3-oxo-octanoyl-ACP => NADP + 6-methyl-3-hydroxy-octanoyl-ACP  (cytosol)

112. 6-methyl-3-hydroxy-octanoyl-ACP hydro-lyase, EC 4.2.1.0
   6-methyl-3-hydroxy-octanoyl-ACP => H2O + 6-methyl-trans-oct-2-enoyl-ACP  (cytosol)

113. 6-methyl-trans-oct-2-enoyl-ACP:NAD+ oxidoreductase (A-specific), EC 1.3.1.0
   NADH + H+ + 6-methyl-trans-oct-2-enoyl-ACP => NAD + 6-methyl-octanoyl-ACP  (cytosol)

114. 6-methyl-octanoyl-ACP:malonyl-[acyl-carrier-protein] C-acyltransferase (decarboxylating), EC 2.3.1.0
   Malonyl-acyl-carrierprotein- + 6-methyl-octanoyl-ACP => CO2 + ACP + 8-methyl-3-oxo-decanoyl-ACP  (cytosol)
   Genes: (47715_.SBML_DOT__peg_._118 or 47715_.SBML_DOT__peg_._876) and 47715_.SBML_DOT__peg_._1013

115. 8-methyl-3-oxo-decanoyl-ACP:NADP+ oxidoreductase, EC 1.1.1.0
   NADPH + H+ + 8-methyl-3-oxo-decanoyl-ACP => NADP + 8-methyl-3-hydroxy-decanoyl-ACP  (cytosol)

116. 8-methyl-3-hydroxy-decanoyl-ACP hydro-lyase, EC 4.2.1.0
   8-methyl-3-hydroxy-decanoyl-ACP => H2O + 8-methyl-trans-dec-2-enoyl-ACP  (cytosol)

117. 8-methyl-trans-dec-2-enoyl-ACP:NAD+ oxidoreductase (A-specific), EC 1.3.1.0
   NADH + H+ + 8-methyl-trans-dec-2-enoyl-ACP => NAD + 8-methyl-decanoyl-ACP  (cytosol)

118. 8-methyl-decanoyl-ACP:malonyl-[acyl-carrier-protein] C-acyltransferase (decarboxylating), EC 2.3.1.0
   Malonyl-acyl-carrierprotein- + 8-methyl-decanoyl-ACP => CO2 + ACP + 10-methyl-3-oxo-dodecanoyl-ACP  (cytosol)
   Genes: (47715_.SBML_DOT__peg_._118 or 47715_.SBML_DOT__peg_._876) and 47715_.SBML_DOT__peg_._1013

119. 10-methyl-3-oxo-dodecanoyl-ACP:NADP+ oxidoreductase, EC 1.1.1.0
   NADPH + H+ + 10-methyl-3-oxo-dodecanoyl-ACP => NADP + 10-methyl-3-hydroxy-dodecanoyl-ACP  (cytosol)

120. 10-methyl-3-hydroxy-dodecanoyl-ACP hydro-lyase, EC 4.2.1.0
   10-methyl-3-hydroxy-dodecanoyl-ACP => H2O + 10-methyl-trans-dodec-2-enoyl-ACP  (cytosol)

121. 10-methyl-trans-dodec-2-enoyl-ACP:NADP+ oxidoreductase (A-specific), EC 1.3.1.0
   NADPH + H+ + 10-methyl-trans-dodec-2-enoyl-ACP => NADP + 10-methyl-dodecanoyl-ACP  (cytosol)

122. 10-methyl-dodecanoyl-ACP:malonyl-[acyl-carrier-protein] C-acyltransferase (decarboxylating), EC 2.3.1.0
   Malonyl-acyl-carrierprotein- + 10-methyl-dodecanoyl-ACP => CO2 + ACP + 12-methyl-3-oxo-tetra-decanoyl-ACP  (cytosol)
   Genes: (47715_.SBML_DOT__peg_._118 or 47715_.SBML_DOT__peg_._876) and 47715_.SBML_DOT__peg_._1013

123. 12-methyl-3-oxo-tetra-decanoyl-ACP:NADP+ oxidoreductase, EC 1.1.1.0
   NADPH + H+ + 12-methyl-3-oxo-tetra-decanoyl-ACP => NADP + 12-methyl-3-hydroxy-tetra-decanoyl-ACP  (cytosol)

124. 12-methyl-3-hydroxy-tetra-decanoyl-ACP hydro-lyase, EC 4.2.1.0
   12-methyl-3-hydroxy-tetra-decanoyl-ACP => H2O + 12-methyl-trans-tetra-dec-2-enoyl-ACP  (cytosol)

125. 12-methyl-trans-tetra-dec-2-enoyl-ACP:NADP+ oxidoreductase (A-specific), EC 1.3.1.0
   NADPH + H+ + 12-methyl-trans-tetra-dec-2-enoyl-ACP => NADP + 12-methyl-tetra-decanoyl-ACP  (cytosol)

126. 12-methyl-tetra-decanoyl-ACP:malonyl-[acyl-carrier-protein] C-acyltransferase (decarboxylating), EC 2.3.1.0
   Malonyl-acyl-carrierprotein- + 12-methyl-tetra-decanoyl-ACP => CO2 + ACP + 14-methyl-3-oxo-hexa-decanoyl-ACP  (cytosol)
   Genes: (47715_.SBML_DOT__peg_._118 or 47715_.SBML_DOT__peg_._876) and 47715_.SBML_DOT__peg_._1013

127. 14-methyl-3-oxo-hexa-decanoyl-ACP:NADP+ oxidoreductase, EC 1.1.1.0
   NADPH + H+ + 14-methyl-3-oxo-hexa-decanoyl-ACP => NADP + 14-methyl-3-hydroxy-hexa-decanoyl-ACP  (cytosol)

128. 14-methyl-3-hydroxy-hexa-decanoyl-ACP hydro-lyase, EC 4.2.1.0
   14-methyl-3-hydroxy-hexa-decanoyl-ACP => H2O + 14-methyl-trans-hexa-dec-2-enoyl-ACP  (cytosol)

129. 14-methyl-trans-hexa-dec-2-enoyl-ACP:NADP+ oxidoreductase (A-specific), EC 1.3.1.0
   NADPH + H+ + 14-methyl-trans-hexa-dec-2-enoyl-ACP => NADP + 14-methyl-hexa-decanoyl-ACP  (cytosol)

130. DNA replication
   => DNA replication  (cytosol)
   Genes: (47715_.SBML_DOT__peg_._1164 or 47715_.SBML_DOT__peg_._2114 or 47715_.SBML_DOT__peg_._2115 or 47715_.SBML_DOT__peg_._911) and (47715_.SBML_DOT__peg_._1394 or 47715_.SBML_DOT__peg_._73) and (47715_.SBML_DOT__peg_._1395 or 47715_.SBML_DOT__peg_._2209) and (47715_.SBML_DOT__peg_._1513 or 47715_.SBML_DOT__peg_._1960 or 47715_.SBML_DOT__peg_._528) and (47715_.SBML_DOT__peg_._1586 or 47715_.SBML_DOT__peg_._1587 or 47715_.SBML_DOT__peg_._2201) and (47715_.SBML_DOT__peg_._2125 or 47715_.SBML_DOT__peg_._2510) and (47715_.SBML_DOT__peg_._2509 or 47715_.SBML_DOT__peg_._5) and (47715_.SBML_DOT__peg_._252 or 47715_.SBML_DOT__peg_._254) and 47715_.SBML_DOT__peg_._1453 and 47715_.SBML_DOT__peg_._1475 and 47715_.SBML_DOT__peg_._1480 and 47715_.SBML_DOT__peg_._1652 and 47715_.SBML_DOT__peg_._1767 and 47715_.SBML_DOT__peg_._185 and 47715_.SBML_DOT__peg_._2208 and 47715_.SBML_DOT__peg_._249 and 47715_.SBML_DOT__peg_._250 and 47715_.SBML_DOT__peg_._3085 and 47715_.SBML_DOT__peg_._3086

131. ATP:guanidinoethyyl-methyl-phosphate phosphotransferase, EC 2.7.3.7
   ATP + Guanidinoethyl methyl phosphate <=> ADP + H+ + N'-Phosphoguanidinoethyl methyl phosphate  (cytosol)
   Genes: 47715_.SBML_DOT__peg_._850

132. ATP:D-ribose-5-phosphate 1-phosphotransferase, EC 2.7.1.18
   ATP + H+ + ribose-5-phosphate <=> ADP + Ribose 1,5-bisphosphate  (cytosol)
   Genes: 47715_.SBML_DOT__peg_._3028

133. isopentadecanoyl-lipoteichoic acid synthesis (n=24), linked, glucose substituted, EC 2.4.1.52
   24 UDP-glucose + Isopentadecanoyllipoteichoic acid (n=24), linked, unsubstituted <=> 24 UDP + Isopentadecanoyllipoteichoic acid (n=24), linked, glucose substituted  (cytosol)
   Genes: 47715_.SBML_DOT__peg_._2462 or 47715_.SBML_DOT__peg_._2463 or 47715_.SBML_DOT__peg_._3266

134. rxn03463, EC 2.4.99.8
   CMP-N-acetylneuraminate + GT1a <=> CMP + H+ + GQ1  (cytosol)
   Genes: 47715_.SBML_DOT__peg_._2963

135. Acylneuraminyl hydrolase, EC 3.2.1.18
   Neu5Ac + GT1b <=> H2O + GQ1  (cytosol)
   Genes: 47715_.SBML_DOT__peg_._1877

136. Lactose galactohydrolase, EC 3.2.1.108, 3.2.1.23
   H2O + LACT <=> D-Glucose + Galactose  (cytosol)
   Genes: 47715_.SBML_DOT__peg_._2456 or 47715_.SBML_DOT__peg_._2456

137. Maltodextrin glucosidase (maltopentaose)
   H2O + Maltopentaose <=> D-Glucose + Maltotetraose  (cytosol)
   Genes: 47715_.SBML_DOT__peg_._1047 or 47715_.SBML_DOT__peg_._2184 or 47715_.SBML_DOT__peg_._577

138. D-Glucose-1-phosphate:D-glucose-1-phosphate 6-phosphotransferase, EC 2.7.1.41
   2 H+ + 2 Glucose-1-phosphate <=> D-Glucose + D-glucose-1,6-biphosphate  (cytosol)
   Genes: 47715_.SBML_DOT__peg_._3255 or 47715_.SBML_DOT__peg_._596

139. Maltodextrin glucosidase (maltohexaose)
   H2O + Maltohexaose <=> D-Glucose + Maltopentaose  (cytosol)
   Genes: 47715_.SBML_DOT__peg_._1047 or 47715_.SBML_DOT__peg_._2184 or 47715_.SBML_DOT__peg_._577

140. Maltodextrin glucosidase (maltotetraose)
   H2O + Maltotetraose <=> D-Glucose + Amylotriose  (cytosol)
   Genes: 47715_.SBML_DOT__peg_._1047 or 47715_.SBML_DOT__peg_._2184 or 47715_.SBML_DOT__peg_._577

141. D-glucose aldose-ketose-isomerase, EC 5.3.1.5
   D-Glucose <=> D-Fructose  (cytosol)
   Genes: 47715_.SBML_DOT__peg_._493

142. Maltodextrin glucosidase (maltoheptaose)
   H2O + Maltoheptaose <=> D-Glucose + Maltohexaose  (cytosol)
   Genes: 47715_.SBML_DOT__peg_._1047 or 47715_.SBML_DOT__peg_._2184 or 47715_.SBML_DOT__peg_._577

143. beta-glucosidase (methyl-alpha-D-glucoside), EC 3.2.1.21
   H2O + alpha-Methyl-D-glucoside <=> D-Glucose + Methanol  (cytosol)
   Genes: 47715_.SBML_DOT__peg_._1877

144. beta-glucosidase, EC 3.2.1.21
   H2O + beta-Methylglucoside <=> D-Glucose + Methanol  (cytosol)
   Genes: 47715_.SBML_DOT__peg_._1877

145. Gal-beta1->3GalNAc-beta1->4Gal-beta1->4Glc-beta1->1'Cer galactohydrolase, EC 3.2.1.23
   H2O + GA1 <=> Galactose + GA2  (cytosol)
   Genes: 47715_.SBML_DOT__peg_._2456

146. rxn06752, EC 3.2.1.18
   H2O + GM2 <=> Neu5Ac + GA2  (cytosol)
   Genes: 47715_.SBML_DOT__peg_._1877

147. rxn06394, EC 3.2.1.18
   Neu5Ac + LacCer <=> H2O + GM3  (cytosol)
   Genes: 47715_.SBML_DOT__peg_._1877

148. rxn03467, EC 3.2.1.18
   H2O + GT1b <=> Neu5Ac + GD1b  (cytosol)
   Genes: 47715_.SBML_DOT__peg_._1877

149. rxn06760, EC 3.2.1.18
   Neu5Ac + GM1 <=> H2O + GD1a  (cytosol)
   Genes: 47715_.SBML_DOT__peg_._1877

150. rxn03185, EC 2.4.99.8
   CMP-N-acetylneuraminate + GD1a <=> CMP + H+ + GT1b  (cytosol)
   Genes: 47715_.SBML_DOT__peg_._2963

151. rxn06759, EC 2.4.99.8
   CMP-N-acetylneuraminate + GM1 <=> CMP + H+ + GD1b  (cytosol)
   Genes: 47715_.SBML_DOT__peg_._2963